iSynCJ816_notyet (hongzhonglu/AlphaGEM): Glycine and Serine Metabolism
Organism: an organism or community that the file does not name
5 reactions and 5 genes.
The model file names no subsystems; reactions are grouped by the subsystem or pathway that their identifiers have in BiGG, VMH, KEGG or MetaCyc, so a group may be only a fragment of its pathway.

1. Glycine hydroxymethyltransferase, reversible, EC 2.1.2.1
   L-Serine + 5,6,7,8-Tetrahydrofolate <=> Glycine + H2O + 5,10-Methylenetetrahydrofolate  (cytosol)
   Genes: SGL_RS04690

2. Alanine glyoxylate aminotransferase  irreversible, EC 2.6.1.44
   L-Alanine + Glyoxylate <=> Glycine + Pyruvate  (cytosol)
   Genes: SGL_RS11200

3. Glycerate kinase, EC 2.7.1.31, 2.7.1.165
   ATP C10H12N5O13P3 + (R)-Glycerate => D-Glycerate 2-phosphate + ADP C10H12N5O10P2 + H+  (cytosol)
   Genes: SGL_RS06360

4. Homoserine dehydrogenase  NADH   irreversible, EC 1.1.1.3
   L-Aspartate 4-semialdehyde + H+ + NADH <=> L-Homoserine + NAD+  (cytosol)
   Genes: SGL_RS14120

5. Phosphoglycerate dehydrogenase, EC 1.1.1.95
   3-Phospho-D-glycerate + NAD+ => 3-Phosphohydroxypyruvate + H+ + NADH  (cytosol)
   Genes: SGL_RS08600

Genes: SGL_RS04690, SGL_RS06360, SGL_RS14120, SGL_RS11200, SGL_RS08600